One subsystem of 28129.60 (emmamglass/PATHGENN), a genome-scale metabolic model of Prevotella denticola: 14 reactions and 13 genes.
The model file names no subsystems; reactions are grouped by the subsystem or pathway that their identifiers have in BiGG, VMH, KEGG or MetaCyc, so a group may be only a fragment of its pathway.
Gene identifiers with a prefix, such as lbl:LBL_1850, appear to be sequence matches in KEGG and can belong to other species.

1. Phsophatidyl-L-serine carboxy-lyase, EC 4.1.1.65
   ps_BS + H+ <-> Phosphatidylethanolamine + CO2  (cytosol)
   Genes: lbl:LBL_1850

2. Phosphatidylglycerophosphate phosphohydrolase, EC 3.1.3.27
   Phosphatidylglycerophosphate + H2O <-> Phosphate + Phosphatidylglycerol  (cytosol)
   Genes: pfus:ADJ77_05185 or pit:PIN17_A0288

3. cardiolipin synthase, EC 2.7.8.-
   2 Phosphatidylglycerol <-> Glycerol + Cardiolipin  (cytosol)
   Genes: pdn:HMPREF9137_1768 or pdn:HMPREF9137_1183

4. Cholinephosphate Cytidylyltransferase, EC 2.7.7.15
   Phosphocholine + CTP <-> CDPcholine + PPi  (cytosol)
   Genes: amu:Amuc_1747

5. CTP:phosphatidate cytidyltransferase, EC 2.7.7.41
   1,2-diacyl-sn-glycerol 3-phosphate + CTP <-> CDP-diacylglycerol + PPi  (cytosol)
   Genes: pdn:HMPREF9137_1716

6. L-2-Lysophosphatidylethanolamine aldehydohydrolase, EC 3.1.1.5
   L-1-Lysophosphatidylethanolamine + H2O <-> Carboxylic acid + H+ + Glycerophosphoethanolamine  (cytosol)
   Genes: dal:Dalk_2094

7. 1-Acyl-sn-glycero-3-phosphoethanolamine aldehydohydrolase, EC 3.1.1.5
   L-2-Lysophosphatidylethanolamine + H2O <-> Carboxylic acid + H+ + Glycerophosphoethanolamine  (cytosol)
   Genes: dal:Dalk_2094

8. 2-Lysophosphatidylcholine Acylhydrolase, EC 3.1.1.5
   2-Lysolecithin + H2O <-> Carboxylic acid + H+ + Glycerophosphocholine  (cytosol)
   Genes: dal:Dalk_2094

9. Sn-Glycero-3-Phosphocholine Glycerophosphohydrolase, EC 3.1.4.2, 3.1.4.46
   Glycerophosphocholine + H2O -> Choline + H+ + Glycerol-3-phosphate  (cytosol)
   Genes: euz:DVS28_a5011

10. 1.1.1.8-RXN, EC 1.1.1.94
   NAD + Glycerol-3-phosphate <-> Glycerone-phosphate + NADH + H+  (cytosol)
   Genes: pdn:HMPREF9137_1699

11. Glycerol-3-Phosphate Dehydrogenase (Nad(P)+)-(Nadp), EC 1.1.1.94
   NADP + Glycerol-3-phosphate <-> NADPH + H+ + Glycerone-phosphate  (cytosol)
   Genes: pdn:HMPREF9137_1699

12. RXN-6841, EC 1.1.5.3, 1.1.99.5
   FAD + Glycerol-3-phosphate <-> Glycerone-phosphate + FADH2  (cytosol)
   Genes: pdn:HMPREF9137_0394 or pdn:HMPREF9137_0396 or pdn:HMPREF9137_0395

13. 2-Acyl-sn-glycero-3-phosphocholine acylhydrolase, EC 3.1.1.5
   3-Lysolecithin + H2O <-> H+ + Glycerophosphocholine + Fatty acid  (cytosol)
   Genes: dal:Dalk_2094

14. Glycerophosphodiester phosphodiesterase (Glycerophosphoethanolamine), EC 3.1.4.2, 3.1.4.46
   Glycerophosphoethanolamine + H2O -> Glycerol-3-phosphate + Aminoethanol + H+  (cytosol)
   Genes: euz:DVS28_a5011

Subsystem: Glycerophospholipid metabolism